One subsystem of metaCycRxns (SysBioChalmers/RAVEN), a genome-scale metabolic model of an organism or community that the file does not name: 3 reactions.

1. FAD-dependent urate hydroxylase, EC 1.14.13.113
   NADH + O2 + H+ + Urate => 5-Hydroxyisourate + NAD + H2O

2. 5-Hydroxyisourate amidohydrolase, EC 3.5.2.17
   5-Hydroxyisourate + H2O => 5-Hydroxy-2-oxo-4-ureido-2,5-dihydro-1H-imidazole-5-carboxylate + H+

3. rxn04456, EC 4.1.1.97
   5-Hydroxy-2-oxo-4-ureido-2,5-dihydro-1H-imidazole-5-carboxylate + H+ => CO2 + (S)-(+)-allantoin

Subsystem: urate conversion to allantoin II